# Polyketide sugar unit biosynthesis - Pseudomonas aeruginosa RP73
KEGG pathway prp00523
Organism: Pseudomonas aeruginosa RP73 (Prokaryotes > Bacteria > other Gammaproteobacteria > Pseudomonas)
Derived from the reference map by orthology, which does not show that the pathway is active here.
Class: Metabolism > Metabolism of terpenoids and polyketides

[dTDP-L-Rha biosynthesis, Glc-1P => dTDP-L-Rha (module M00793, complete in this genome)]
1. D-Glucose 1-phosphate => dTDP-glucose. dTTP + D-Glucose 1-phosphate <=> Diphosphate + dTDP-glucose (R02328, EC 2.7.7.24). Catalysed by glucose-1-phosphate thymidylyltransferase: M062_27230.
2. dTDP-glucose => dTDP-4-oxo-6-deoxy-D-glucose. dTDP-glucose <=> dTDP-4-oxo-6-deoxy-D-glucose + H2O (R06513, EC 4.2.1.46). Catalysed by dTDP-glucose 4,6-dehydratase: M062_27220.
3. dTDP-4-oxo-6-deoxy-D-glucose <=> dTDP-4-dehydro-beta-L-rhamnose (R06514, EC 5.1.3.13). Catalysed by dTDP-4-dehydrorhamnose 3,5-epimerase: M062_27235.
4. dTDP-4-dehydro-beta-L-rhamnose => dTDP-L-rhamnose. dTDP-L-rhamnose + NADP+ <=> dTDP-4-dehydro-beta-L-rhamnose + NADPH + H+ (R02777, EC 1.1.1.133). Catalysed by dTDP-4-dehydrorhamnose reductase: M062_21465, M062_27225.

[Compounds on the reference map, across all species]
D-Glucose 1-phosphate; dTDP-4-dehydro-beta-L-rhamnose; dTDP-glucose; dTDP-6-deoxy-beta-L-talose; dTDP-L-rhamnose; dTDP-4-amino-4,6-dideoxy-D-glucose; dTDP-D-glucuronate; dTDP-3,4-dioxo-2,6-dideoxy-D-glucose; dTDP-D-fucose; dTDP-4-dimethylamino-4,6-dideoxy-5-C-methyl-D-allose; dTDP-4-oxo-5-C-methyl-L-rhamnose; dTDP-4-amino-4,6-dideoxy-5-C-methyl-D-allose; dTDP-4-oxo-6-deoxy-D-glucose; dTDP-3-oxo-6-deoxy-D-glucose; dTDP-3-oxo-4,6-dideoxy-D-glucose; dTDP-3-amino-3,4,6-trideoxy-D-glucose; dTDP-D-desosamine; dTDP-6-deoxy-D-allose; dTDP-3-methyl-4-oxo-2,6-dideoxy-L-allose; dTDP-L-mycarose; Maltol; dTDP-L-megosamine; dTDP-L-olivose; dTDP-L-oleandrose; dTDP-4-oxo-2,6-dideoxy-D-glucose; dTDP-3-amino-3,6-dideoxy-D-glucose; dTDP-4-oxo-6-deoxy-D-allose; dTDP-4-oxo-2,6-dideoxy-L-mannose; dTDP-4-oxo-2,6-dideoxy-D-allose; dTDP-D-mycaminose; dTDP-3-amino-2,3,6-trideoxy-4-keto-D-glucose; dTDP-5-dimethyl-L-lyxose; dTDP-3-oxo-2,6-dideoxy-D-glucose; dTDP-2,6-dideoxy-D-kanosamine; dTDP-D-angolosamine; dTDP-4-oxo-2,3,6-trideoxy-D-glucose; dTDP-4-amino-2,3,4,6-tetradeoxy-D-glucose; dTDP-D-forosamine; dTDP-3-methyl-4-oxo-2,6-dideoxy-D-glucose; dTDP-3-amino-3,6-dideoxy-alpha-D-galactopyranose; dTDP-3-dimethylamino-3,6-dideoxy-alpha-D-galactopyranose; dTDP-3-dehydro-6-deoxy-alpha-D-galactopyranose; dTDP-3-acetamido-3,6-dideoxy-alpha-D-galactopyranose; dTDP-alpha-D-fucofuranose; dTDP-3-O-methyl-4-oxo-2,6-dideoxy-L-mannose; dTDP-3-N,N-dimethylamino-2,3,6-trideoxy-4-keto-D-glucose; dTDP-3-N,N-dimethylamino-4-oxo-2,3,6-trideoxy-L-allose; dTDP-4-hydroxyamino-4,6-dideoxy-alpha-D-glucose; dTDP-4-deoxy-4-thio-alpha-D-digitoxose; dTDP-3-O-methyl-beta-L-rhamnose; dTDP-4-oxo-alpha-D-xylose; dTDP-4-oxo-2-deoxy-alpha-D-pentos-2-ene; dTDP-4-oxo-2-deoxy-beta-L-xylose; dTDP-4-amino-2,4-dideoxy-beta-L-xylose; dTDP-4-methylamino-2,4-dideoxy-beta-L-xylose; dTDP-4-ethylamino-3-O-methyl-2,4-dideoxy-L-threo-pentopyranose; dTDP-3-methyl-4-oxo-alpha-D-ribopyranose; dTDP-madurosamine

[Modules complete in this genome]
- dTDP-L-Rha biosynthesis, Glc-1P => dTDP-L-Rha (M00793)

[Related pathways]
- Novobiocin biosynthesis; Amino sugar and nucleotide sugar metabolism; Streptomycin biosynthesis
